1249656.3 (emmamglass/PATHGENN): Nitrogen metabolism
Organism: Ehrlichia chaffeensis str. Wakulla
7 reactions and 7 genes.
The model file names no subsystems; reactions are grouped by the subsystem or pathway that their identifiers have in BiGG, VMH, KEGG or MetaCyc, so a group may be only a fragment of its pathway.
The model names genes by KEGG entries, such as ech:ECH_0237. These are probably homologs, not this organism's own genes.

- Ethylnitronate + O2 + FMNH2 + H+ <=> FMN + Acetaldehyde + Nitrite + H2O in the cytosol. ethylnitronate:oxygen 2-oxidoreductase (nitrite-forming) (EC 1.13.12.16), encoded by ech:ECH_0237.
- Cytochrome c2+ + H+ + Nitrite <=> Cytochrome c3+ + NO + H2O in the cytosol. Nitrite Reductase (No-Forming) (EC 1.7.2.1), encoded by oca:OCAR_7249.
- 2 H2O + NH3 + 6 Cytochrome c3+ <=> 7 H+ + Nitrite + 6 Cytochrome c2+ in the cytosol. ammonia:ferricytochrome-c oxidoreductase (EC 1.7.2.2), encoded by pdag:4362423_01339.
- Oxidized azurin + H2O + NO <=> Reduced azurin + H+ + Nitrite in the cytosol. Nitric-Oxide:Oxidized Azurin Oxidoreductase (EC 1.7.2.1), encoded by oca:OCAR_7249.
- 3 NADH + 4 H+ + Nitrite => NH4OH + H2O + 3 NAD in the cytosol. ammonium-hydroxide:NADP+ oxidoreductase (EC 1.7.1.4), encoded by aprs:BI364_15200.
- Carbamate + ATP <=> ADP + Carbamoylphosphate in the cytosol. ATP:carbamate phosphotransferase (EC 2.7.2.2), encoded by haxi:HAALTHF_04080n or echa:ECHHL_0438 or echw:ECHWAK_0732.
- 2 H2O + 3 NADP + NH3 => 3 NADPH + 4 H+ + Nitrite in the cytosol. Nitrite Reductase (Nad(P)H) (EC 1.7.1.4), no gene assigned.

Genes: ech:ECH_0237, oca:OCAR_7249, haxi:HAALTHF_04080n, echa:ECHHL_0438, echw:ECHWAK_0732, pdag:4362423_01339, aprs:BI364_15200